Carbon fixation pathways in prokaryotes - Acinetobacter sp. P1332
KEGG pathway acpz00720
Organism: Acinetobacter sp. P1332 (Prokaryotes > Bacteria > other Gammaproteobacteria > Acinetobacter)
Derived from the reference map by orthology, which does not show that the pathway is active here.
Only part of this genome's gene assignments is listed here.
Class: Metabolism > Energy metabolism

Carbon fixation is an important pathway for autotrophs living in various environments. Plants and cyanobacteria fix CO2 as organic compounds using solar energy mainly by the reductive pentose phosphate cycle (also called Calvin cycle, Calvin-Benson cycle, or Calvin-Benson-Bassham cycle). There are, at least, five additional carbon fixation pathways known to exist in autotrophic bacteria and archaea, which differ in reducing compounds, energy source, and oxygen sensitivity of enzymes. (i) The reductive citric acid cycle (Arnon-Buchanan cycle) is found in microaerophiles and anaerobes, such as green sulfur bacteria. In one complete turn of this cycle, four molecules of CO2 are fixed by the enzymes that are sensitive to oxygen, resulting in the production of one molecule of oxaloacetate, which is itself an intermediate of the cycle. (ii) The reductive acetyl-CoA pathway (Wood-Ljungdahl pathway) is found in strictly anaerobic bacteria and archaea (Proteobacteria, Planctomycetes, Spirochaetes, and Euryarchaeota), some of which are methane-forming. A bifunctional enzyme, carbon monoxide dehydrogenase/acetyl-CoA synthase, catalyzes the reactions from CO2 to CO and from CO2 to a methyl group, and then to generate acetyl-CoA. (iii) The 3-hydroxypropionate bicycle is found in some green non-sulphur bacteria of the family Chloroflexaceae. In one complete turn of this bicycle, three molecules of bicarbonate are converted into one molecule of pyruvate. In addition, this bicycle provides the secondary benefit of useful intermediates for biosynthesis: acetyl-CoA, glyoxylate, and succinyl-CoA. (iv) The hydroxypropionate-hydroxybutyrate cycle is found in aerobic Crenarchaeota, Acidianus, Metallosphaera, and Sulfolobales. Some of the intermediates and the carboxylation reactions are the same as in the 3-hydroxypropionate bicycle. One complete turn of this cycle generates two molecules of acetyl-CoA, one of which is reutilized in the the cycle and the other is removed for cell material biosynthesis. (v) The dicarboxylate-hydroxybutyrate cycle was named after its intermediates: succinate (a kind of dicarboxylate) and hydroxybutyrate. This cycle has been found only in Ignicoccus hospitals, a strictly anaerobic hyperthermophilic archaea. Recent genome study suggests that this cycle may exist in Desulfurococcales (to which Ignicoccus belongs) and Thermoproteales (a taxon close to the origin of archaea). The first half of the cycle, from acetyl-CoA to succinate-CoA, corresponds to the reductive citric acid cycle and the latter half of the cycle, from succinate-CoA to two molecules of acetyl-CoA, corresponds to the hydroxypropionate-hydroxybutyrate cycle.

## Reactions
* Acetyl-CoA => Malonyl-CoA. ATP + Acetyl-CoA + HCO3- <=> ADP + Orthophosphate + Malonyl-CoA (R00742, EC 6.4.1.2). Catalysed by acetyl-CoA carboxylase, biotin carboxylase subunit: accC (ACFN7Z_08825); acetyl-CoA carboxylase carboxyl transferase subunit beta: accD (ACFN7Z_02910); acetyl-CoA carboxylase biotin carboxyl carrier protein: accB (ACFN7Z_08820).
* Succinate <=> Fumarate. Quinone + Succinate <=> Hydroquinone + Fumarate (R02164, EC 1.3.5.1). Catalysed by succinate dehydrogenase cytochrome b subunit: sdhC (ACFN7Z_04210); succinate dehydrogenase membrane anchor subunit: sdhD (ACFN7Z_04215).
* Fumarate <=> (S)-Malate. (S)-Malate <=> Fumarate + H2O (R01082, EC 4.2.1.2). Catalysed by fumarate hydratase, class II: fumC (ACFN7Z_09070).
* Acetoacetyl-CoA => Acetyl-CoA. 2 Acetyl-CoA <=> CoA + Acetoacetyl-CoA (R00238, EC 2.3.1.9). Catalysed by acetyl-CoA C-acetyltransferase: ACFN7Z_08855.
* Phosphoenolpyruvate => Oxaloacetate. Orthophosphate + Oxaloacetate <=> H2O + Phosphoenolpyruvate + CO2 (R00345, EC 4.1.1.31). Catalysed by phosphoenolpyruvate carboxylase: ppc (ACFN7Z_00230).
* Succinate => Succinyl-CoA. ATP + Succinate + CoA <=> ADP + Orthophosphate + Succinyl-CoA (R00405, EC 6.2.1.5). Catalysed by succinyl-CoA synthetase alpha subunit: sucD (ACFN7Z_04250); succinyl-CoA synthetase beta subunit: sucC (ACFN7Z_04245).
* 2-Oxoglutarate => Isocitrate. Isocitrate + NADP+ <=> 2-Oxoglutarate + CO2 + NADPH + H+ (R00267, EC 1.1.1.42). Catalysed by isocitrate dehydrogenase: icd (ACFN7Z_07140).
* 10-Formyltetrahydrofolate => 5,10-Methenyltetrahydrofolate. 5,10-Methenyltetrahydrofolate + H2O <=> 10-Formyltetrahydrofolate + H+ (R01655, EC 3.5.4.9). Catalysed by methylenetetrahydrofolate dehydrogenase (NADP+) / methenyltetrahydrofolate cyclohydrolase: folD (ACFN7Z_11645).
* 5,10-Methenyltetrahydrofolate => 5,10-Methylenetetrahydrofolate. 5,10-Methylenetetrahydrofolate + NADP+ <=> 5,10-Methenyltetrahydrofolate + NADPH (R01220, EC 1.5.1.5). Catalysed by methylenetetrahydrofolate dehydrogenase (NADP+) / methenyltetrahydrofolate cyclohydrolase: folD.
* Acetyl-CoA <=> Acetyl phosphate. Acetyl-CoA + Orthophosphate <=> CoA + Acetyl phosphate (R00230, EC 2.3.1.8). Catalysed by phosphate acetyltransferase: pta (ACFN7Z_14935).

## Modules complete in this genome
* Phosphate acetyltransferase-acetate kinase pathway, acetyl-CoA => acetate (M00579)
